iJN678_acetate_mutant (SBGlab/PROMICON): Folate Metabolism
Organism: an organism or community that the file does not name
12 reactions and 11 genes.
The model file names no subsystems; reactions are grouped by the subsystem or pathway that their identifiers have in BiGG, VMH, KEGG or MetaCyc, so a group may be only a fragment of its pathway.

1. 2-amino-4-hydroxy-6-hydroxymethyldihydropteridine diphosphokinase
   ATP + 2 Amino 4 hydroxy 6 hydroxymethyl 7 8 dihydropteridine => H+ + AMP + 2 Amino 4 hydroxy 6 hydroxymethyl 7 8 dihydropteridine diphosphate  (cytosol)
   Genes: SGL_RS02755

2. Dihydropteroate synthase, EC 2.5.1.15
   2 Amino 4 hydroxy 6 hydroxymethyl 7 8 dihydropteridine diphosphate + 4-Aminobenzoate => Diphosphate + Dihydropteroate  (cytosol)
   Genes: SGL_RS05470

3. Aminomethyltransferase, EC 2.1.2.10
   H+ + 5-Formyltetrahydrofolate <=> H2O + 5,10-Methenyltetrahydrofolate  (cytosol)
   Genes: SGL_RS12745

4. Methenyltetrahydrofolate cyclohydrolase, EC 1.5.1.15, 3.5.4.9
   H2O + 5,10-Methenyltetrahydrofolate <=> H+ + 10-Formyltetrahydrofolate  (cytosol)
   Genes: SGL_RS13155

5. Formyltetrahydrofolate deformylase, EC 3.5.1.10
   H2O + 10-Formyltetrahydrofolate => H+ + 5,6,7,8-Tetrahydrofolate + Formate  (cytosol)
   Genes: SGL_RS13830

6. Formate-tetrahydrofolate ligase, EC 6.3.4.3
   ATP + 5,6,7,8-Tetrahydrofolate + Formate => ADP + Phosphate + 10-Formyltetrahydrofolate  (cytosol)

7. TetrahydrofolateL glutamate gamma ligase  ADP forming, EC 6.3.2.17
   ATP + L-Glutamate + 5,6,7,8-Tetrahydrofolate <=> ADP + H+ + Phosphate + Tetrahydrofolyl Glu 2  (cytosol)
   Genes: SGL_RS08710

8. Glycine Cleavage System, EC 1.4.4.2, 1.8.1.4, 2.1.2.10
   NAD+ + 5,6,7,8-Tetrahydrofolate + Glycine => NADH + CO2 + Ammonium + 5,10-Methylenetetrahydrofolate  (cytosol)
   Genes: SGL_RS11955 and SGL_RS07170 and SGL_RS12745

9. 5,10-methylenetetrahydrofolate reductase (NADH), EC 1.5.1.20
   2 H+ + NADH + 5,10-Methylenetetrahydrofolate => NAD+ + 5-Methyltetrahydrofolate  (cytosol)
   Genes: SGL_RS07805

10. Methylenetetrahydrofolate dehydrogenase (NADP), EC 1.5.1.5
   NADP+ + 5,10-Methylenetetrahydrofolate => NADPH + 5,10-Methenyltetrahydrofolate  (cytosol)
   Genes: SGL_RS13155

11. Methylenetetrahydrofolate dehydrogenase  NAD, EC 1.5.1.15
   NAD+ + 5,10-Methylenetetrahydrofolate => NADH + 5,10-Methenyltetrahydrofolate  (cytosol)
   Genes: SGL_RS12965

12. Glycolaldehyde dehydrogenase, EC 1.2.1.21
   H2O + NAD+ + Glycolaldehyde => 2 H+ + NADH + Glycolate  (cytosol)
   Genes: SGL_RS15360

Genes: SGL_RS02755, SGL_RS05470, SGL_RS12745, SGL_RS13830, SGL_RS07805, SGL_RS13155, SGL_RS12965, SGL_RS08710, SGL_RS15360, SGL_RS11955, SGL_RS07170